Folate biosynthesis in Buchnera aphidicola subsp. Cinara cedri (strain Cc)
Subsystem of Path2Models BMID000000141025, a genome-scale metabolic model of Buchnera aphidicola subsp. Cinara cedri (strain Cc). It holds 2 reactions and 2 genes.
The model assigns no subsystems; reactions are grouped by the KEGG pathway of their KEGG reaction, so a group may be only a fragment of its pathway. Arrows are two-way because the pipeline did not curate directions.

1. 5,6,7,8-tetrahydrofolate:NADP+ oxidoreductase, EC 1.5.1.3
   H(+) + dihydrofolate(2-) + NADPH <=> NADP(+) + (6S)-5,6,7,8-tetrahydrofolate  (intracellular)
   Genes: MetaCyc_BU143_MONOMER
   KEGG R00939

2. 7,8-dihydropteroate:L-glutamate ligase (ADP-forming), EC 6.3.2.12, 6.3.2.17
   H(+) + dihydrofolate(2-) + ADP + phosphate <=> ATP + L-glutamate + 7,8-dihydropteroate  (intracellular)
   Genes: MetaCyc_BU167_MONOMER
   KEGG R02237

Genes: MetaCyc_BU143_MONOMER, MetaCyc_BU167_MONOMER